Drug metabolism - cytochrome P450 in Lacticaseibacillus casei
Subsystem of Lactobacillus casei strain N87 (Tjmoutinho/Lactobacillus), a genome-scale metabolic model of Lacticaseibacillus casei. It holds 3 reactions and 2 genes.
The model file names no subsystems; reactions are grouped by the subsystem or pathway that their identifiers have in BiGG, VMH, KEGG or MetaCyc, so a group may be only a fragment of its pathway.

reaction | equation | compartment | EC | gene rule | PMID
4-hydroxy-5-phenyltetrahydro-1,3-oxazin-2-one:NAD+ oxidoreductase | NAD + 4-Hydroxy-5-phenyltetrahydro-1,3-oxazin-2-one <=> NADH + H+ + 5-Phenyl-1,3-oxazinane-2,4-dione | cytosol | 1.1.1.1 | 1582__SBML_DOT.SBML_DOT__peg_._1142 or 1582__SBML_DOT.SBML_DOT__peg_._761 | -
alcophosphamide:NAD+ oxidoreductase | NADH + H+ + Aldophosphamide <=> NAD + Alcophosphamide | cytosol | 1.1.1.1 | 1582__SBML_DOT.SBML_DOT__peg_._1142 or 1582__SBML_DOT.SBML_DOT__peg_._761 | -
2-phenyl-1,3-propanediol monocarbamate:NAD+ oxidoreductase | NAD + 2-Phenyl-1,3-propanediol monocarbamate <=> NADH + H+ + 3-Carbamoyl-2-phenylpropionaldehyde | cytosol | 1.1.1.1 | 1582__SBML_DOT.SBML_DOT__peg_._1142 or 1582__SBML_DOT.SBML_DOT__peg_._761 | -